One subsystem of SRR9275469.asm1 (Gibbons-Lab/2021_microbiome_course_data), a genome-scale metabolic model of an organism or community that the file does not name: 8 reactions and 13 genes.
The model file names no subsystems; reactions are grouped by the subsystem or pathway that their identifiers have in BiGG, VMH, KEGG or MetaCyc, so a group may be only a fragment of its pathway.

1. Glutaminase, EC 1.4.1.13, 1.4.7.1, 3.5.1.2, 3.5.1.38, 4.3.3.6, 6.3.4.2, 6.3.5.2, 6.3.5.4, 6.3.5.5
   L-Glutamine + H2O → L-Glutamate + Ammonium  (periplasm)
   Genes: k141_48_123
   Rhea 15889, 15890; KEGG R00256; MetaNetX MNXR100030

2. Glutamine synthetase, EC 6.3.1.2
   ATP + L-Glutamate + Ammonium → ADP + L-Glutamine + H+ + Phosphate  (cytosol)
   Genes: k141_4_2
   Rhea 16169, 16170; KEGG R00253; MetaNetX MNXR100024

3. Glutaminase, EC 1.4.1.13, 1.4.7.1, 3.5.1.2, 3.5.1.38, 4.3.3.6, 6.3.4.2, 6.3.5.2, 6.3.5.4, 6.3.5.5
   L-Glutamine + H2O → L-Glutamate + Ammonium  (cytosol)
   Genes: k141_117_10 or k141_117_9 or k141_48_14 or k141_65_32 or k141_65_46
   Rhea 15889, 15890; KEGG R00256; MetaNetX MNXR100030

4. Glutamate Decarboxylase, EC 4.1.1.15
   L-Glutamate + H+ → 4-Aminobutanoate + CO2  (cytosol)
   Genes: k141_134_41 or k141_48_15
   Rhea 17785, 17786; KEGG R00261; MetaNetX MNXR95942

5. Glutamate dehydrogenase  NAD, EC 1.4.1.2, 1.4.1.3, 1.4.1.4
   L-Glutamate + H2O + Nicotinamide adenine dinucleotide ⇌ 2-Oxoglutarate + H+ + Nicotinamide adenine dinucleotide - reduced + Ammonium  (cytosol)
   Genes: k141_143_79
   Rhea 15133, 15134; KEGG R00243; MetaNetX MNXR100085

6. Glutamate dehydrogenase (NADP), EC 1.4.1.13, 1.4.1.3, 1.4.1.4
   L-Glutamate + H2O + Nicotinamide adenine dinucleotide phosphate ⇌ 2-Oxoglutarate + H+ + Nicotinamide adenine dinucleotide phosphate - reduced + Ammonium  (cytosol)
   Genes: k141_143_79 or (k141_117_6 and k141_65_46)
   Rhea 11612, 11613; KEGG R00248; MetaNetX MNXR100086

7. Glutamate synthase  NADH2, EC 1.4.1.14
   2-Oxoglutarate + L-Glutamine + H+ + Nicotinamide adenine dinucleotide - reduced → 2 L-Glutamate + Nicotinamide adenine dinucleotide  (cytosol)
   Genes: k141_117_6 or k141_48_47 or k141_65_46 or (k141_117_4 and k141_117_6)
   Rhea 13753, 13754; KEGG R00093; MetaNetX MNXR100289

8. Glutamate synthase (NADPH), EC 1.4.1.13
   2-Oxoglutarate + L-Glutamine + H+ + Nicotinamide adenine dinucleotide phosphate - reduced → 2 L-Glutamate + Nicotinamide adenine dinucleotide phosphate  (cytosol)
   Genes: k141_117_6 or k141_48_47 or k141_65_46 or (k141_117_4 and k141_117_6) or (k141_117_6 and k141_65_46)
   Rhea 15501, 15502; KEGG R00114; MetaNetX MNXR100291

Subsystem: Glutamate metabolism